Path2Models BMID000000142342: Nicotinate and nicotinamide metabolism
Organism: Lactobacillus helveticus (strain H10)
10 reactions and 8 genes.
The model assigns no subsystems; reactions are grouped by the KEGG pathway of their KEGG reaction, so a group may be only a fragment of its pathway. Arrows are two-way because the pipeline did not curate directions.

- 2 H(+) + 5-phosphoribosyl diphosphate + quinolinate(2-) <-> diphosphate(3-) + CO(2) + nicotinate beta-D-ribonucleotide in the intracellular. Nicotinate-nucleotide:pyrophosphate phosphoribosyltransferase (carboxylating) (EC 2.4.2.19), encoded by LBHH_1925. KEGG R03348.
- nicotinate beta-D-ribonucleotide + H2O <-> beta-D-ribosylnicotinate + phosphate in the intracellular. Nicotinate D-ribonucleotide phosphohydrolase (EC 3.1.3.5), encoded by LBHH_0630 or LBHH_1007. KEGG R03346.
- H(+) + nicotinate beta-D-ribonucleotide + ATP <-> diphosphate(3-) + deamido-NAD(2-) in the intracellular. ATP:nicotinamide-nucleotide adenylyltransferase (EC 2.7.7.1, 2.7.7.18), encoded by LBHH_0577. KEGG R03005.
- H(+) + diphosphate(3-) + AMP + NAD(+) <-> NH4(+) + ATP + deamido-NAD(2-) in the intracellular. deamido-NAD+:ammonia ligase (AMP-forming) (EC 6.3.1.5, 6.3.5.1), encoded by LBHH_1594. KEGG R00189.
- H2O + ATP + deamido-NAD(2-) + L-glutamine zwitterion <-> H(+) + diphosphate(3-) + AMP + NAD(+) + L-glutamate in the intracellular. Deamido-NAD+:L-glutamine amido-ligase (AMP-forming) (EC 6.3.1.5, 6.3.5.1), encoded by LBHH_1594. KEGG R00257.
- H(+) + ATP + beta-nicotinamide D-ribonucleotide <-> diphosphate(3-) + NAD(+) in the intracellular. ATP:nicotinamide-nucleotide adenylyltransferase (EC 2.7.7.1, 2.7.7.18), encoded by LBHH_0577. KEGG R00137.
- H(+) + NADP(+) + ADP <-> ATP + NAD(+) in the intracellular. ATP:NAD+ 2'-phosphotransferase (EC 2.7.1.23), encoded by LBHH_1463. KEGG R00104.
- NADPH + NAD(+) <-> NADH(2-) + NADP(+) in the intracellular. NADPH:NAD+ oxidoreductase (EC 1.6.1.1, 1.6.1.2), encoded by LBHH_1463. KEGG R00112.
- H(+) + nicotinate + 5-phosphoribosyl diphosphate <-> diphosphate(3-) + nicotinate beta-D-ribonucleotide in the intracellular. Nicotinate D-ribonucleotide:diphosphate phosphoribosyltransferase (EC 2.4.2.11), encoded by LBHH_1236 or LBHH_1595. KEGG R01724.
- H2O + beta-nicotinamide D-ribonucleotide <-> beta-nicotinamide D-riboside + phosphate in the intracellular. Nicotinamide ribonucleotide phosphohydrolase (EC 3.1.3.5), encoded by LBHH_0630 or LBHH_1007. KEGG R02323.